140407_iJO1366_reduced_DM (dmccloskey/SBaaS): Exchange and demand reactions
Organism: Escherichia coli str. K-12 substr. MG1655
38 reactions.

Boundary reactions, cytoplasm, leaves the system: p-Cresol; 5'-deoxyribose; S-Adenosyl-4-methylthio-2-oxobutanoate; (2R,4S)-2-methyl-2,3,3,4-tetrahydroxytetrahydrofuran.

Boundary reactions, extracellular, leaves the system: 5-Methylthio-D-ribose; Acetate; CO2; Ethanol; Formate; Fumarate; H+; H2O; L-Lactate; Methanol; Pyruvate; Succinate; carbon monoxide; Calcium; Cob(I)alamin; Chloride; CO2; Co2+; Cu2+; Fe2+; Fe3+; H+; H2O; potassium; magnesium; Mn2+; Molybdate; Ammonium; nickel; O2; Phosphate; Sulfate; Zinc.

Boundary reactions, extracellular, enters the system: D-Glucose.